BF_SR_Cellulose (itsamit/BovineGut): Glutathione metabolism
Organism: an organism or community that the file does not name
10 reactions and 8 genes.
The model file names no subsystems; reactions are grouped by the subsystem or pathway that their identifiers have in BiGG, VMH, KEGG or MetaCyc, so a group may be only a fragment of its pathway.

1. L cysteinylglycine dipeptidase, EC 3.4.11.1, 3.4.11.2, 3.4.11.23
   Cys-Gly + H2O <-> Glycine + L-Cysteine  (c0sr)
   Genes: fig|6666666.1104745.peg.1364 or fig|6666666.1104745.peg.2866

2. gamma-L-Glutamyl-L-cysteine:glycine ligase (ADP-forming), EC 6.3.2.3
   gamma-Glutamylcysteine + ATP + Glycine -> ADP + Phosphate + GSH + H+  (c0sr)

3. Glutathione:hydrogen-peroxide oxidoreductase, EC 1.11.1.9
   H2O2 + 2 GSH -> 2 H2O + Oxidized glutathione  (c0sr)
   Genes: fig|6666666.1104745.peg.483 or fig|6666666.1104745.peg.483

4. Thiosulfate:thiol sulfurtransferase, EC 2.8.1.3
   2 GSH + H2S2O3 <-> H+ + Sulfite + Oxidized glutathione + H2S  (c0sr)
   Genes: fig|6666666.1104745.peg.655

5. L-Glutamate:L-cysteine gamma-ligase (ADP-forming), EC 6.3.2.2
   ATP + L-Glutamate + L-Cysteine -> ADP + Phosphate + H+ + gamma-Glutamylcysteine  (c0sr)

6. Isocitrate:NADP+ oxidoreductase (decarboxylating), EC 1.1.1.42
   Isocitrate + NADP -> NADPH + CO2 + 2-Oxoglutarate  (c0sr)

7. L cysteinylglycine dipeptidase, EC 3.4.11.1, 3.4.11.2, 3.4.11.23
   H2O + Cys-Gly <-> Glycine + L-Cysteine  (c0bf)
   Genes: fig|6666666.1032887.peg.2852 or fig|6666666.1032887.peg.2639

8. glutathione gamma glutamylaminopeptidase, EC 2.3.2.2, 3.4.19.13
   Cys-Gly + L-Glutamate -> GSH + H2O  (c0bf)
   Genes: unknown gene

9. Glutathione:hydrogen-peroxide oxidoreductase, EC 1.11.1.9
   H2O2 + 2 GSH -> 2 H2O + Oxidized glutathione  (c0bf)
   Genes: fig|6666666.1032887.peg.3224 or fig|6666666.1032887.peg.3224

10. Thiosulfate:thiol sulfurtransferase, EC 2.8.1.3
   2 GSH + H2S2O3 <-> H+ + Sulfite + Oxidized glutathione + H2S  (c0bf)
   Genes: fig|6666666.1032887.peg.3999